Oxidative Phosphorylation in an organism or community that the file does not name
Subsystem of iMP240 (Fxe/biomodels), a genome-scale metabolic model of an organism or community that the file does not name. It holds 10 reactions and 13 genes.

1. ATP synthase (four protons for one ATP) (ATPS4r), EC 3.6.3.14
   ADP_C10H12N5O10P2 [cytosol] + 4 H+_H [extraorganism] + Phosphate_HO4P [cytosol] <-> ATP_C10H12N5O13P3 [cytosol] + 3 H+_H [cytosol] + H2O_H2O [cytosol]
   Genes: BLBBGE_562 and BLBBGE_563 and BLBBGE_564 and BLBBGE_565 and BLBBGE_566 and BLBBGE_567 and BLBBGE_073 and BLBBGE_074

2. cytochrome oxidase bo3 (ubiquinol-8: 2.5 protons) (CYTBO3), EC 1.9.3.1
   2.5 H+_H [cytosol] + 0.5 O2_O2 [cytosol] + Menaquinol 8_C51H74O2 [cytosol] -> 2.5 H+_H [extraorganism] + H2O_H2O [cytosol] + Menaquinone 8_C51H72O2 [cytosol]
   Genes: BLBBGE_414 and BLBBGE_416

3. glycerol-3-phosphate dehydrogenase (menaquinone-8) (G3PD6), EC 1.1.5.3
   Glycerol 3-phosphate_C3H7O6P + Menaquinone 8_C51H72O2 -> Dihydroxyacetone phosphate_C3H5O6P + Menaquinol 8_C51H74O2  (cytosol)
   Genes: BLBBGE_458

4. NADH dehydrogenase (menaquinone-8 0 protons) (NADH10), EC 1.6.5.3
   H+_H + Menaquinone 8_C51H72O2 + Nicotinamide adenine dinucleotide - reduced_C21H27N7O14P2 -> Menaquinol 8_C51H74O2 + Nicotinamide adenine dinucleotide_C21H26N7O14P2  (cytosol)
   Genes: BLBBGE_193

5. NADH dehydrogenase (menaquinone-8 2 protons) (NADH7), EC 1.6.5.3
   3 H+_H [cytosol] + Menaquinone 8_C51H72O2 [cytosol] + Nicotinamide adenine dinucleotide - reduced_C21H27N7O14P2 [cytosol] -> 2 H+_H [extraorganism] + Menaquinol 8_C51H74O2 [cytosol] + Nicotinamide adenine dinucleotide_C21H26N7O14P2 [cytosol]
   Genes: BLBBGE_193

6. cytochrome oxidase bo3 (2-demethylmenaquinone 8: 2.5 protons) (CYTBO3_2), EC 1.9.3.1
   2.5 H+_H [cytosol] + 0.5 O2_O2 [cytosol] + 2-Demethylmenaquinol 8_C50H72O2 [cytosol] -> 2.5 H+_H [extraorganism] + H2O_H2O [cytosol] + 2-Demethylmenaquinone 8_C50H70O2 [cytosol]
   Genes: BLBBGE_414 and BLBBGE_416

7. glycerol-3-phosphate dehydrogenase (demethylmenaquinone-8) (G3PD7), EC 1.1.5.3
   Glycerol 3-phosphate_C3H7O6P + 2-Demethylmenaquinone 8_C50H70O2 -> Dihydroxyacetone phosphate_C3H5O6P + 2-Demethylmenaquinol 8_C50H72O2  (cytosol)
   Genes: BLBBGE_458

8. NADH dehydrogenase (demethylmenaquinone-8 2.8 protons) (NADH8), EC 1.6.5.3
   2-Demethylmenaquinone 8_C50H70O2 [cytosol] + 3.8 H+_H [cytosol] + Nicotinamide adenine dinucleotide - reduced_C21H27N7O14P2 [cytosol] -> 2-Demethylmenaquinol 8_C50H72O2 [cytosol] + 2.8 H+_H [extraorganism] + Nicotinamide adenine dinucleotide_C21H26N7O14P2 [cytosol]
   Genes: BLBBGE_193

9. NADH dehydrogenase (demethylmenaquinone-8 0 protons) (NADH9), EC 1.6.5.3
   2-Demethylmenaquinone 8_C50H70O2 + H+_H + Nicotinamide adenine dinucleotide - reduced_C21H27N7O14P2 -> 2-Demethylmenaquinol 8_C50H72O2 + Nicotinamide adenine dinucleotide_C21H26N7O14P2  (cytosol)
   Genes: BLBBGE_193

10. thioredoxin reductase (NADPH) (TRDR), EC 1.8.1.9
   H+_H + Nicotinamide adenine dinucleotide phosphate - reduced_C21H26N7O17P3 + Oxidized thioredoxin_X -> Nicotinamide adenine dinucleotide phosphate_C21H25N7O17P3 + Reduced thioredoxin_XH2  (cytosol)
   Genes: BLBBGE_045

Genes: BLBBGE_562, BLBBGE_563, BLBBGE_564, BLBBGE_565, BLBBGE_566, BLBBGE_567, BLBBGE_073, BLBBGE_074, BLBBGE_414, BLBBGE_416, BLBBGE_458, BLBBGE_193, BLBBGE_045